# Chloroalkane and chloroalkene degradation - Bradyrhizobium sp. Ash2021
KEGG pathway braa00625
Organism: Bradyrhizobium sp. Ash2021 (Prokaryotes > Bacteria > Alphaproteobacteria > Bradyrhizobium)
Projected from a reference pathway through KEGG orthologs, so not all of it need apply to this organism.
Only part of this genome's gene assignments is listed here.
Class: Metabolism > Xenobiotics biodegradation and metabolism

[Reactions]
Formaldehyde => Formate. Formaldehyde + NAD+ + H2O <=> Formate + NADH + H+ (R00604, EC 1.2.1.46). Catalysed by glutathione-independent formaldehyde dehydrogenase: fdhA (NL528_14130).
1,2-Dichloroethane => 2-Chloroethanol. 1,2-Dichloroethane + H2O <=> 2-Chloroethanol + Hydrochloric acid (R05284, EC 3.8.1.5). Catalysed by haloalkane dehalogenase: NL528_08295, NL528_12005, NL528_43345, NL528_43885.
2-Chloroethanol => Chloroacetaldehyde. 2-Chloroethanol + 2 Ferricytochrome c <=> Chloroacetaldehyde + 2 Ferrocytochrome c + 2 H+ (R05285, EC 1.1.2.8). Catalysed by alcohol dehydrogenase (cytochrome c): NL528_17445, NL528_24825.
Chloroacetaldehyde => Chloroacetic acid. Chloroacetaldehyde + NAD+ + H2O <=> Chloroacetic acid + NADH + H+ (R05286, EC 1.2.1.3). Catalysed by aldehyde dehydrogenase (NAD+): NL528_15545, NL528_18160.
Chloroacetic acid => Glycolate. Chloroacetic acid + H2O <=> Glycolate + Hydrochloric acid (R05287, EC 3.8.1.2, 3.8.1.3). Catalysed by 2-haloacid dehalogenase: NL528_06240, NL528_09705, NL528_12030, NL528_12125, NL528_21175, NL528_29055, NL528_29255, NL528_43305, NL528_46165; haloacetate dehalogenase: NL528_10035.
trans-1,3-Dichloropropene => trans-3-Chloro-2-propene-1-ol. trans-1,3-Dichloropropene + H2O <=> trans-3-Chloro-2-propene-1-ol + Hydrochloric acid (R05367, EC 3.8.1.5). Catalysed by haloalkane dehalogenase: NL528_08295, NL528_12005, NL528_43345, NL528_43885.
trans-3-Chloro-2-propene-1-ol => trans-3-Chloroallyl aldehyde. trans-3-Chloro-2-propene-1-ol + NAD+ <=> trans-3-Chloroallyl aldehyde + NADH + H+ (R05233, EC 1.1.1.1). Catalysed by S-(hydroxymethyl)glutathione dehydrogenase / alcohol dehydrogenase: NL528_17415, NL528_41415; alcohol dehydrogenase, propanol-preferring: NL528_15310, NL528_17745, NL528_20150, NL528_36355, NL528_36715.
trans-3-Chloroallyl aldehyde => trans-3-Chloroacrylic acid. trans-3-Chloroallyl aldehyde + H2O <=> trans-3-Chloroacrylic acid + 2 H+ (R05237, EC 1.2.1.3). Catalysed by aldehyde dehydrogenase (NAD+): NL528_15545, NL528_18160.
cis-1,3-Dichloropropene => cis-3-Chloro-2-propene-1-ol. cis-1,3-Dichloropropene + H2O <=> cis-3-Chloro-2-propene-1-ol + Hydrochloric acid (R05368, EC 3.8.1.5). Catalysed by haloalkane dehalogenase: NL528_08295, NL528_12005, NL528_43345, NL528_43885.
cis-3-Chloro-2-propene-1-ol => cis-3-Chloroallyl aldehyde. cis-3-Chloro-2-propene-1-ol + NAD+ <=> cis-3-Chloroallyl aldehyde + NADH + H+ (R05234, EC 1.1.1.1). Catalysed by S-(hydroxymethyl)glutathione dehydrogenase / alcohol dehydrogenase: NL528_17415, NL528_41415; alcohol dehydrogenase, propanol-preferring: NL528_15310, NL528_17745, NL528_20150, NL528_36355, NL528_36715.
cis-3-Chloroallyl aldehyde => cis-3-Chloroacrylic acid. cis-3-Chloroallyl aldehyde + H2O <=> cis-3-Chloroacrylic acid + 2 H+ (R05238, EC 1.2.1.3). Catalysed by aldehyde dehydrogenase (NAD+): NL528_15545, NL528_18160.
